Pathway: Biosynthesis of amino acids - Natronosalvus rutilus
KEGG pathway sawl01230
Organism: Natronosalvus rutilus (Prokaryotes > Archaea > Methanobacteriota > Natronosalvus)
The steps and any description are KEGG's general ones. This genome's genes are matched to them by orthology.
Class: Pathway map

This map presents a modular architecture of the biosynthesis pathways of twenty amino acids, which may be viewed as consisting of the core part and its extensions. The core part is the KEGG module for conversion of three-carbon compounds from glyceraldehyde-3P to pyruvate, together with the pathways around serine and glycine. This KEGG module is the most conserved one in the KEGG MODULE database and is found in almost all the completely sequenced genomes. The extensions are the pathways containing the reaction modules RM001, RM033, RM032, and RM002 for biosynthesis of branched-chain amino acids (left) and basic amino acids (bottom), and the pathways for biosynthesis of histidine and aromatic amino acids (top right). It is interesting to note that the so-called essential amino acids that cannot be synthesized in human and other organisms generally appear in these extensions. Furthermore, the bottom extension of basic amino acids appears to be most divergent containing multiple pathways for lysine biosynthesis and multiple gene sets for arginine biosynthesis.

## Valine/isoleucine biosynthesis, pyruvate => valine / 2-oxobutanoate => isoleucine (module M00019, complete in this genome)
Step 1: Pyruvate => (S)-2-Acetolactate. (S)-2-Acetolactate + CO2 <=> 2 Pyruvate (R00226, EC 2.2.1.6). Catalysed by acetolactate synthase I/II/III large subunit: NGM29_06620, ilvB (NGM29_07720), NGM29_07775, NGM29_11155; acetolactate synthase I/III small subunit: ilvN (NGM29_07715).
Step 2: (S)-2-Acetolactate <=> 3-Hydroxy-3-methyl-2-oxobutanoic acid (R05071, EC 1.1.1.86). Catalysed by ketol-acid reductoisomerase: ilvC (NGM29_07710).
Step 3: 3-Hydroxy-3-methyl-2-oxobutanoic acid => (R)-2,3-Dihydroxy-3-methylbutanoate. (R)-2,3-Dihydroxy-3-methylbutanoate + NADP+ <=> 3-Hydroxy-3-methyl-2-oxobutanoic acid + NADPH + H+ (R04440, EC 1.1.1.86). Catalysed by ketol-acid reductoisomerase: ilvC.
Alternative to steps 2-3: (S)-2-Acetolactate => (R)-2,3-Dihydroxy-3-methylbutanoate. (R)-2,3-Dihydroxy-3-methylbutanoate + NADP+ <=> (S)-2-Acetolactate + NADPH + H+ (R04439, EC 1.1.1.86). Catalysed by ketol-acid reductoisomerase: ilvC.
Step 4: (R)-2,3-Dihydroxy-3-methylbutanoate => 3-Methyl-2-oxobutanoic acid. (R)-2,3-Dihydroxy-3-methylbutanoate <=> 3-Methyl-2-oxobutanoic acid + H2O (R04441, EC 4.2.1.9). Catalysed by dihydroxy-acid dehydratase: ilvD (NGM29_09340), ilvD (NGM29_18725).
Step 5: 3-Methyl-2-oxobutanoic acid <=> L-Valine. L-Valine + 2-Oxoglutarate <=> 3-Methyl-2-oxobutanoic acid + L-Glutamate (R01214, EC 2.6.1.42). Catalysed by branched-chain amino acid aminotransferase: NGM29_09545, NGM29_15605.
Step 6: New starting compound: 2-Oxobutanoate => (S)-2-Aceto-2-hydroxybutanoate. Pyruvate + 2-Oxobutanoate <=> (S)-2-Aceto-2-hydroxybutanoate + CO2 (R08648, EC 2.2.1.6). Catalysed by acetolactate synthase I/II/III large subunit: NGM29_06620, ilvB, NGM29_07775, NGM29_11155; acetolactate synthase I/III small subunit: ilvN.
Step 7: (S)-2-Aceto-2-hydroxybutanoate <=> (R)-3-Hydroxy-3-methyl-2-oxopentanoate (R05069, EC 1.1.1.86). Catalysed by ketol-acid reductoisomerase: ilvC.
Step 8: (R)-3-Hydroxy-3-methyl-2-oxopentanoate => (R)-2,3-Dihydroxy-3-methylpentanoate. (R)-2,3-Dihydroxy-3-methylpentanoate + NADP+ <=> (R)-3-Hydroxy-3-methyl-2-oxopentanoate + NADPH + H+ (R05068, EC 1.1.1.86). Catalysed by ketol-acid reductoisomerase: ilvC.
Step 9: (R)-2,3-Dihydroxy-3-methylpentanoate => (S)-3-Methyl-2-oxopentanoic acid. (R)-2,3-Dihydroxy-3-methylpentanoate <=> (S)-3-Methyl-2-oxopentanoic acid + H2O (R05070, EC 4.2.1.9). Catalysed by dihydroxy-acid dehydratase: ilvD.
Step 10: (S)-3-Methyl-2-oxopentanoic acid <=> L-Isoleucine. L-Isoleucine + 2-Oxoglutarate <=> (S)-3-Methyl-2-oxopentanoic acid + L-Glutamate (R02199, EC 2.6.1.42). Catalysed by branched-chain amino acid aminotransferase: NGM29_09545, NGM29_15605.

## Glycolysis, core module involving three-carbon compounds (module M00002, complete in this genome)
Step 1: Glycerone phosphate <=> D-Glyceraldehyde 3-phosphate. D-Glyceraldehyde 3-phosphate <=> Glycerone phosphate (R01015, EC 5.3.1.1). Catalysed by triosephosphate isomerase (TIM): tpiA (NGM29_14350).
Step 2: D-Glyceraldehyde 3-phosphate <=> 3-Phospho-D-glyceroyl phosphate. D-Glyceraldehyde 3-phosphate + Orthophosphate + NAD+ <=> 3-Phospho-D-glyceroyl phosphate + NADH + H+ (R01061, EC 1.2.1.12, 1.2.1.59). Catalysed by glyceraldehyde 3-phosphate dehydrogenase (phosphorylating): gap (NGM29_05045); glyceraldehyde-3-phosphate dehydrogenase (NAD(P)+) (phosphorylating): NGM29_05040. Alternatively: D-Glyceraldehyde 3-phosphate + Orthophosphate + NADP+ <=> 3-Phospho-D-glyceroyl phosphate + NADPH + H+ (R01063, EC 1.2.1.59). Catalysed by glyceraldehyde-3-phosphate dehydrogenase (NAD(P)+) (phosphorylating): NGM29_05040.
Step 3: 3-Phospho-D-glyceroyl phosphate <=> 3-Phospho-D-glycerate. ATP + 3-Phospho-D-glycerate <=> ADP + 3-Phospho-D-glyceroyl phosphate (R01512, EC 2.7.2.3). Catalysed by phosphoglycerate kinase: NGM29_05050.
Step 4: 3-Phospho-D-glycerate <=> 2-Phospho-D-glycerate. 2-Phospho-D-glycerate <=> 3-Phospho-D-glycerate (R01518, EC 5.4.2.11, 5.4.2.12). Catalysed by 2,3-bisphosphoglycerate-dependent phosphoglycerate mutase: NGM29_01085; 2,3-bisphosphoglycerate-independent phosphoglycerate mutase: gpmI (NGM29_02590).
Step 5: 2-Phospho-D-glycerate <=> Phosphoenolpyruvate. 2-Phospho-D-glycerate <=> Phosphoenolpyruvate + H2O (R00658, EC 4.2.1.11). Catalysed by enolase 1/2/3: eno (NGM29_08460).
Step 6: Phosphoenolpyruvate => Pyruvate. ATP + Pyruvate <=> ADP + Phosphoenolpyruvate (R00200, EC 2.7.1.40). Catalysed by pyruvate kinase: pyk (NGM29_17455).

## Tryptophan biosynthesis, chorismate => tryptophan (module M00023, complete in this genome)
Step 1: Chorismate => Anthranilate. Chorismate + Ammonia <=> Anthranilate + Pyruvate + H2O (R00985, EC 4.1.3.27). Catalysed by anthranilate synthase component I: trpE (NGM29_12200), pabB (NGM29_15615); anthranilate synthase component II: NGM29_12205, NGM29_15610. Alternatively: Chorismate + L-Glutamine <=> Anthranilate + Pyruvate + L-Glutamate (R00986, EC 4.1.3.27). Catalysed by anthranilate synthase component I: trpE, pabB; anthranilate synthase component II: NGM29_12205, NGM29_15610.
Step 2: Anthranilate => N-(5-Phospho-D-ribosyl)anthranilate. N-(5-Phospho-D-ribosyl)anthranilate + Diphosphate <=> Anthranilate + 5-Phospho-alpha-D-ribose 1-diphosphate (R01073, EC 2.4.2.18). Catalysed by anthranilate phosphoribosyltransferase: trpD (NGM29_12190), NGM29_17965.
Step 3: N-(5-Phospho-D-ribosyl)anthranilate <=> 1-(2-Carboxyphenylamino)-1-deoxy-D-ribulose 5-phosphate (R03509, EC 5.3.1.24). Catalysed by phosphoribosylanthranilate isomerase: NGM29_12195.
Step 4: 1-(2-Carboxyphenylamino)-1-deoxy-D-ribulose 5-phosphate => Indoleglycerol phosphate. 1-(2-Carboxyphenylamino)-1-deoxy-D-ribulose 5-phosphate <=> Indoleglycerol phosphate + CO2 + H2O (R03508, EC 4.1.1.48). Catalysed by indole-3-glycerol phosphate synthase: NGM29_18130.
Step 5: Indoleglycerol phosphate => L-Tryptophan. L-Serine + Indoleglycerol phosphate <=> L-Tryptophan + D-Glyceraldehyde 3-phosphate + H2O (R02722, EC 4.2.1.20). Catalysed by tryptophan synthase alpha chain: trpA (NGM29_18120); tryptophan synthase beta chain: trpB (NGM29_18125).

## Threonine biosynthesis, aspartate => homoserine => threonine (module M00018, complete in this genome)
Step 1: L-Aspartate => 4-Phospho-L-aspartate. ATP + L-Aspartate <=> ADP + 4-Phospho-L-aspartate (R00480, EC 2.7.2.4). Catalysed by aspartate kinase: NGM29_01095.
Step 2: 4-Phospho-L-aspartate => L-Aspartate 4-semialdehyde. L-Aspartate 4-semialdehyde + Orthophosphate + NADP+ <=> 4-Phospho-L-aspartate + NADPH + H+ (R02291, EC 1.2.1.11). Catalysed by aspartate-semialdehyde dehydrogenase: asd (NGM29_13545).
Step 3: L-Aspartate 4-semialdehyde => L-Homoserine. L-Homoserine + NAD+ <=> L-Aspartate 4-semialdehyde + NADH + H+ (R01773, EC 1.1.1.3). Catalysed by homoserine dehydrogenase: NGM29_09230. Alternatively: L-Homoserine + NADP+ <=> L-Aspartate 4-semialdehyde + NADPH + H+ (R01775, EC 1.1.1.3). Catalysed by homoserine dehydrogenase: NGM29_09230.
Step 4: L-Homoserine => O-Phospho-L-homoserine. ATP + L-Homoserine <=> ADP + O-Phospho-L-homoserine (R01771, EC 2.7.1.39). Catalysed by homoserine kinase: NGM29_01655.
Step 5: O-Phospho-L-homoserine => L-Threonine. O-Phospho-L-homoserine + H2O <=> L-Threonine + Orthophosphate (R01466, EC 4.2.3.1). Catalysed by threonine synthase: thrC (NGM29_01800), NGM29_02155, thrC (NGM29_06775), NGM29_12780, NGM29_17980.

## Ornithine biosynthesis, mediated by LysW, glutamate => ornithine (module M00763, complete in this genome)
Step 1: L-Glutamate => LysW-L-glutamate. L-Glutamate + alpha-Aminoadipate carrier protein LysW + ATP <=> LysW-L-glutamate + ADP + Orthophosphate (R10929, EC 6.3.2.60). Catalysed by glutamate---[amino group carrier protein] ligase: lysX (NGM29_05185).
Step 2: LysW-L-glutamate => LysW-L-glutamyl 5-phosphate. LysW-L-glutamate + ATP <=> LysW-L-glutamyl 5-phosphate + ADP (R10930, EC 2.7.2.19). Catalysed by [amino group carrier protein]-L-2-aminoadipate/L-glutamate 6-kinase: NGM29_05195.
Step 3: LysW-L-glutamyl 5-phosphate => LysW-L-glutamate 5-semialdehyde. LysW-L-glutamyl 5-phosphate + NADPH + H+ <=> LysW-L-glutamate 5-semialdehyde + NADP+ + Orthophosphate (R10931, EC 1.2.1.106). Catalysed by [amino group carrier protein]-6-phospho-L-2-aminoadipate/5-phospho-L-glutamate reductase: argC (NGM29_05190).
Step 4: LysW-L-glutamate 5-semialdehyde => LysW-L-ornithine. LysW-L-glutamate 5-semialdehyde + L-Glutamate <=> LysW-L-ornithine + 2-Oxoglutarate (R10932, EC 2.6.1.-). Catalysed by [amino-group carrier protein]-gamma-(L-lysyl/L-ornithyl)-L-glutamate aminotransferase: NGM29_05200.
Step 5: LysW-L-ornithine => L-Ornithine. LysW-L-ornithine + H2O <=> L-Ornithine + alpha-Aminoadipate carrier protein LysW (R10933, EC 3.5.1.132). Catalysed by [amino group carrier protein]-lysine/ornithine hydrolase: NGM29_05205.

## Isoleucine biosynthesis, pyruvate => 2-oxobutanoate (module M00535, complete in this genome)
Step 1: Pyruvate => (R)-2-Methylmalate. Acetyl-CoA + Pyruvate + H2O <=> (R)-2-Methylmalate + CoA (R07399, EC 2.3.3.21). Catalysed by (R)-citramalate synthase: NGM29_12565.
Step 2: (R)-2-Methylmalate => 2-Methylmaleate. (R)-2-Methylmalate <=> 2-Methylmaleate + H2O (R03896, EC 4.2.1.35). Catalysed by 3-isopropylmalate/(R)-2-methylmalate dehydratase large subunit: leuC (NGM29_07700); 3-isopropylmalate/(R)-2-methylmalate dehydratase small subunit: leuD (NGM29_07695).
Step 3: 2-Methylmaleate => D-erythro-3-Methylmalate. 2-Methylmaleate + H2O <=> D-erythro-3-Methylmalate (R03898, EC 4.2.1.35). Catalysed by 3-isopropylmalate/(R)-2-methylmalate dehydratase large subunit: leuC; 3-isopropylmalate/(R)-2-methylmalate dehydratase small subunit: leuD.
Step 4: D-erythro-3-Methylmalate => 2-Oxobutanoate. 2-Oxobutanoate + CO2 + NADH + H+ <=> D-erythro-3-Methylmalate + NAD+ (R00994, EC 1.1.1.85). Catalysed by 3-isopropylmalate dehydrogenase: NGM29_07655.

## Citrate cycle, first carbon oxidation, oxaloacetate => 2-oxoglutarate (module M00010, complete in this genome)
Step 1: Oxaloacetate + Acetyl-CoA => Citrate. Citrate + CoA <=> Acetyl-CoA + H2O + Oxaloacetate (R00351, EC 2.3.3.1). Catalysed by citrate synthase: NGM29_00505.
Step 2: Citrate => Isocitrate. Citrate <=> cis-Aconitate + H2O (R01325, EC 4.2.1.3). Catalysed by aconitate hydratase: NGM29_02775, acnA (NGM29_14080), acnA (NGM29_19055). Then: Isocitrate <=> cis-Aconitate + H2O (R01900, EC 4.2.1.3). Catalysed by aconitate hydratase: NGM29_02775, acnA. Alternatively: Citrate <=> Isocitrate (R01324, EC 4.2.1.3). Catalysed by aconitate hydratase: NGM29_02775, acnA.
Step 3: Isocitrate => 2-Oxoglutarate. Isocitrate + NADP+ <=> Oxalosuccinate + NADPH + H+ (R01899, EC 1.1.1.42). Catalysed by isocitrate dehydrogenase: icd (NGM29_04285). Then: Oxalosuccinate <=> 2-Oxoglutarate + CO2 (R00268, EC 1.1.1.42). Catalysed by isocitrate dehydrogenase: icd. Alternatively: Isocitrate + NADP+ <=> 2-Oxoglutarate + CO2 + NADPH + H+ (R00267, EC 1.1.1.42). Catalysed by isocitrate dehydrogenase: icd.

## Arginine biosynthesis, ornithine => arginine (module M00844, complete in this genome)
Step 1: Carbamoyl phosphate + L-Ornithine => L-Citrulline. Carbamoyl phosphate + L-Ornithine <=> Orthophosphate + L-Citrulline (R01398, EC 2.1.3.3). Catalysed by ornithine carbamoyltransferase: argF (NGM29_05210).
Step 2: L-Citrulline + L-Aspartate => N-(L-Arginino)succinate. ATP + L-Citrulline + L-Aspartate <=> AMP + Diphosphate + N-(L-Arginino)succinate (R01954, EC 6.3.4.5). Catalysed by argininosuccinate synthase: NGM29_05170.
Step 3: N-(L-Arginino)succinate => L-Arginine + Fumarate. N-(L-Arginino)succinate <=> Fumarate + L-Arginine (R01086, EC 4.3.2.1). Catalysed by argininosuccinate lyase: argH (NGM29_05175).

## Cysteine biosynthesis, homocysteine + serine => cysteine (module M00338, complete in this genome)
Step 1: L-Serine + L-Homocysteine => L-Cystathionine. L-Serine + L-Homocysteine <=> L-Cystathionine + H2O (R01290, EC 4.2.1.22). Catalysed by cystathionine beta-synthase: NGM29_05675.
Step 2: L-Cystathionine => L-Cysteine. L-Cystathionine + H2O <=> L-Cysteine + Ammonia + 2-Oxobutanoate (R01001, EC 4.4.1.1). Catalysed by cystathionine gamma-lyase: NGM29_13500, NGM29_14825.

## Lysine biosynthesis, succinyl-DAP pathway, aspartate => lysine (module M00016, partly present)
Step 1: L-Aspartate => 4-Phospho-L-aspartate. Reaction R00480 (NGM29_01095), as in step 1 of module M00018.
Step 2: 4-Phospho-L-aspartate => L-Aspartate 4-semialdehyde. Reaction R02291 (asd), as in step 2 of module M00018.
Step 3: L-Aspartate 4-semialdehyde => (2S,4S)-4-Hydroxy-2,3,4,5-tetrahydrodipicolinate. L-Aspartate 4-semialdehyde + Pyruvate <=> (2S,4S)-4-Hydroxy-2,3,4,5-tetrahydrodipicolinate + H2O (R10147, EC 4.3.3.7). Catalysed by 4-hydroxy-tetrahydrodipicolinate synthase: dapA (NGM29_05275), NGM29_07385, NGM29_07550, NGM29_11705, NGM29_12795.
Step 4: (2S,4S)-4-Hydroxy-2,3,4,5-tetrahydrodipicolinate => 2,3,4,5-Tetrahydrodipicolinate. 2,3,4,5-Tetrahydrodipicolinate + NAD+ + H2O <=> (2S,4S)-4-Hydroxy-2,3,4,5-tetrahydrodipicolinate + NADH + H+ (R04198, EC 1.17.1.8). Catalysed by 4-hydroxy-tetrahydrodipicolinate reductase: dapB (NGM29_05270). Alternatively: 2,3,4,5-Tetrahydrodipicolinate + NADP+ + H2O <=> (2S,4S)-4-Hydroxy-2,3,4,5-tetrahydrodipicolinate + NADPH + H+ (R04199, EC 1.17.1.8). Catalysed by 4-hydroxy-tetrahydrodipicolinate reductase: dapB.
Step 5: 2,3,4,5-Tetrahydrodipicolinate => N-Succinyl-2-L-amino-6-oxoheptanedioate. Succinyl-CoA + 2,3,4,5-Tetrahydrodipicolinate + H2O <=> CoA + N-Succinyl-2-L-amino-6-oxoheptanedioate (R04365, EC 2.3.1.117). Catalysed by 2,3,4,5-tetrahydropyridine-2,6-dicarboxylate N-succinyltransferase: NGM29_05265.
Step 6: N-Succinyl-2-L-amino-6-oxoheptanedioate => N-Succinyl-LL-2,6-diaminoheptanedioate. Reaction R04475. No gene is listed for this step.
Step 7: N-Succinyl-LL-2,6-diaminoheptanedioate => LL-2,6-Diaminoheptanedioate. N-Succinyl-LL-2,6-diaminoheptanedioate + H2O <=> Succinate + LL-2,6-Diaminoheptanedioate (R02734, EC 3.5.1.18). Catalysed by succinyl-diaminopimelate desuccinylase: NGM29_04815, NGM29_05250, NGM29_08200.
Step 8: LL-2,6-Diaminoheptanedioate <=> meso-2,6-Diaminoheptanedioate (R02735, EC 5.1.1.7). Catalysed by diaminopimelate epimerase: dapF (NGM29_05255).
Step 9: meso-2,6-Diaminoheptanedioate => L-Lysine. meso-2,6-Diaminoheptanedioate <=> L-Lysine + CO2 (R00451, EC 4.1.1.20). Catalysed by diaminopimelate decarboxylase: lysA (NGM29_05260).

## Histidine biosynthesis, PRPP => histidine (module M00026, partly present)
Step 1: 5-Phospho-alpha-D-ribose 1-diphosphate => 1-(5-Phospho-D-ribosyl)-ATP. 1-(5-Phospho-D-ribosyl)-ATP + Diphosphate <=> ATP + 5-Phospho-alpha-D-ribose 1-diphosphate (R01071, EC 2.4.2.17). Catalysed by ATP phosphoribosyltransferase: hisG (NGM29_04785).
Step 2: 1-(5-Phospho-D-ribosyl)-ATP => Phosphoribosyl-AMP. 1-(5-Phospho-D-ribosyl)-ATP + H2O <=> Phosphoribosyl-AMP + Diphosphate (R04035, EC 3.6.1.31). Catalysed by phosphoribosyl-ATP pyrophosphohydrolase: hisE (NGM29_01080).
Step 3: Phosphoribosyl-AMP => 5-(5-Phospho-D-ribosylaminoformimino)-1-(5-phosphoribosyl)-imidazole-4-carboxamide. Phosphoribosyl-AMP + H2O <=> 5-(5-Phospho-D-ribosylaminoformimino)-1-(5-phosphoribosyl)-imidazole-4-carboxamide (R04037, EC 3.5.4.19). Catalysed by phosphoribosyl-AMP cyclohydrolase: hisI (NGM29_00630).
Step 4: 5-(5-Phospho-D-ribosylaminoformimino)-1-(5-phosphoribosyl)-imidazole-4-carboxamide <=> N-(5'-Phospho-D-1'-ribulosylformimino)-5-amino-1-(5''-phospho-D-ribosyl)-4-imidazolecarboxamide (R04640, EC 5.3.1.16). Catalysed by phosphoribosylformimino-5-aminoimidazole carboxamide ribotide isomerase: hisA (NGM29_01370).
Step 5: N-(5'-Phospho-D-1'-ribulosylformimino)-5-amino-1-(5''-phospho-D-ribosyl)-4-imidazolecarboxamide => D-erythro-1-(Imidazol-4-yl)glycerol 3-phosphate. N-(5'-Phospho-D-1'-ribulosylformimino)-5-amino-1-(5''-phospho-D-ribosyl)-4-imidazolecarboxamide + L-Glutamine <=> D-erythro-1-(Imidazol-4-yl)glycerol 3-phosphate + 1-(5'-Phosphoribosyl)-5-amino-4-imidazolecarboxamide + L-Glutamate (R04558, EC 4.3.2.10). Catalysed by imidazole glycerol-phosphate synthase subunit HisF: hisF (NGM29_14960); imidazole glycerol-phosphate synthase subunit HisH: hisH (NGM29_17875).
Step 6: D-erythro-1-(Imidazol-4-yl)glycerol 3-phosphate => 3-(Imidazol-4-yl)-2-oxopropyl phosphate. D-erythro-1-(Imidazol-4-yl)glycerol 3-phosphate <=> 3-(Imidazol-4-yl)-2-oxopropyl phosphate + H2O (R03457, EC 4.2.1.19). Catalysed by imidazoleglycerol-phosphate dehydratase: hisB (NGM29_01380).
Step 7: 3-(Imidazol-4-yl)-2-oxopropyl phosphate => L-Histidinol phosphate. L-Histidinol phosphate + 2-Oxoglutarate <=> 3-(Imidazol-4-yl)-2-oxopropyl phosphate + L-Glutamate (R03243, EC 2.6.1.9). Catalysed by histidinol-phosphate aminotransferase: hisC (NGM29_14310).
Step 8: L-Histidinol phosphate => L-Histidinol. Reaction R03013. No gene is listed for this step.
Step 9: L-Histidinol => L-Histidinal. L-Histidinol + NAD+ <=> L-Histidinal + NADH + H+ (R03012, EC 1.1.1.23). Catalysed by histidinol dehydrogenase: hisD (NGM29_14590).
Step 10: L-Histidinal => L-Histidine. L-Histidinal + H2O + NAD+ <=> L-Histidine + NADH + H+ (R01163, EC 1.1.1.23). Catalysed by histidinol dehydrogenase: hisD.

## Methionine biosynthesis, aspartate => homoserine => methionine (module M00017, partly present)
Step 1: L-Aspartate => 4-Phospho-L-aspartate. Reaction R00480 (NGM29_01095), as in step 1 of module M00018.
Step 2: 4-Phospho-L-aspartate => L-Aspartate 4-semialdehyde. Reaction R02291 (asd), as in step 2 of module M00018.
Step 3: L-Aspartate 4-semialdehyde => L-Homoserine. Reaction R01773 (NGM29_09230), as in step 3 of module M00018. Alternatively: Reaction R01775 (NGM29_09230), as in step 3 of module M00018.
Step 4: L-Homoserine => O-Succinyl-L-homoserine. Succinyl-CoA + L-Homoserine <=> CoA + O-Succinyl-L-homoserine (R01777, EC 2.3.1.46). Catalysed by homoserine O-acetyltransferase/O-succinyltransferase: metX (NGM29_02345).
Step 5: O-Succinyl-L-homoserine => L-Cystathionine. Reaction R03260. No gene is listed for this step.
Step 6: From the product of step 3: L-Homoserine => O-Phospho-L-homoserine. Reaction R01771 (NGM29_01655), as in step 4 of module M00018.
Step 7: O-Phospho-L-homoserine => L-Cystathionine. Reaction R13363. No gene is listed for this step.
Step 8: L-Cystathionine => L-Homocysteine. Reaction R01286. No gene is listed for this step.
Step 9: L-Homocysteine => L-Methionine. 5-Methyltetrahydropteroyltri-L-glutamate + L-Homocysteine <=> Tetrahydropteroyltri-L-glutamate + L-Methionine (R04405, EC 2.1.1.14). Catalysed by 5-methyltetrahydropteroyltriglutamate--homocysteine methyltransferase: NGM29_08555, NGM29_10495, NGM29_13535, NGM29_13540.

## Shikimate pathway, phosphoenolpyruvate + erythrose-4P => chorismate (module M00022, partly present)
Step 1: Phosphoenolpyruvate + D-Erythrose 4-phosphate => 2-Dehydro-3-deoxy-D-arabino-heptonate 7-phosphate. Reaction R01826. No gene is listed for this step.
Step 2: 2-Dehydro-3-deoxy-D-arabino-heptonate 7-phosphate => 3-Dehydroquinate. Reaction R03083. No gene is listed for this step.
Step 3: 3-Dehydroquinate => 3-Dehydroshikimate. 3-Dehydroquinate <=> 3-Dehydroshikimate + H2O (R03084, EC 4.2.1.10). Catalysed by 3-dehydroquinate dehydratase I: NGM29_17415.
Step 4: 3-Dehydroshikimate => Shikimate. Shikimate + NADP+ <=> 3-Dehydroshikimate + NADPH + H+ (R02413, EC 1.1.1.25). Catalysed by shikimate dehydrogenase: NGM29_15625.
Step 5: Shikimate => Shikimate 3-phosphate. ATP + Shikimate <=> ADP + Shikimate 3-phosphate (R02412, EC 2.7.1.71). Catalysed by shikimate kinase: NGM29_12590.
Step 6: Shikimate 3-phosphate => 5-O-(1-Carboxyvinyl)-3-phosphoshikimate. Phosphoenolpyruvate + Shikimate 3-phosphate <=> Orthophosphate + 5-O-(1-Carboxyvinyl)-3-phosphoshikimate (R03460, EC 2.5.1.19). Catalysed by 3-phosphoshikimate 1-carboxyvinyltransferase: aroA (NGM29_18135).
Step 7: 5-O-(1-Carboxyvinyl)-3-phosphoshikimate => Chorismate. 5-O-(1-Carboxyvinyl)-3-phosphoshikimate <=> Chorismate + Orthophosphate (R01714, EC 4.2.3.5). Catalysed by chorismate synthase: aroC (NGM29_18335).

## Lysine biosynthesis, mediated by LysW, 2-aminoadipate => lysine (module M00031, partly present)
Step 1: L-2-Aminoadipate => LysW-gamma-L-alpha-aminoadipate. Reaction R09775. No gene is listed for this step.
Step 2: LysW-gamma-L-alpha-aminoadipate => LysW-gamma-L-alpha-aminoadipyl 6-phosphate. LysW-gamma-L-alpha-aminoadipate + ATP <=> LysW-gamma-L-alpha-aminoadipyl 6-phosphate + ADP (R09776, EC 2.7.2.17). Catalysed by [amino group carrier protein]-L-2-aminoadipate/L-glutamate 6-kinase: NGM29_05195.
Step 3: LysW-gamma-L-alpha-aminoadipyl 6-phosphate => LysW-gamma-L-alpha-aminoadipate 6-semialdehyde. LysW-gamma-L-alpha-aminoadipyl 6-phosphate + NADPH + H+ <=> LysW-gamma-L-alpha-aminoadipate 6-semialdehyde + NADP+ + Orthophosphate (R09777, EC 1.2.1.103). Catalysed by [amino group carrier protein]-6-phospho-L-2-aminoadipate/5-phospho-L-glutamate reductase: argC.
Step 4: LysW-gamma-L-alpha-aminoadipate 6-semialdehyde => LysW-gamma-L-lysine. LysW-gamma-L-alpha-aminoadipate 6-semialdehyde + L-Glutamate <=> LysW-gamma-L-lysine + 2-Oxoglutarate (R09778, EC 2.6.1.118). Catalysed by [amino-group carrier protein]-gamma-(L-lysyl/L-ornithyl)-L-glutamate aminotransferase: NGM29_05200.
Step 5: LysW-gamma-L-lysine => L-Lysine. LysW-gamma-L-lysine + H2O <=> L-Lysine + alpha-Aminoadipate carrier protein LysW (R09779, EC 3.5.1.130). Catalysed by [amino group carrier protein]-lysine/ornithine hydrolase: NGM29_05205.

## Phenylalanine biosynthesis, chorismate => phenylpyruvate => phenylalanine (module M00024, partly present)
Step 1: Chorismate <=> Prephenate (R01715, EC 5.4.99.5). Catalysed by chorismate mutase: NGM29_12595.
Step 2: Prephenate => Phenylpyruvate. Prephenate <=> Phenylpyruvate + H2O + CO2 (R01373, EC 4.2.1.51). Catalysed by prephenate dehydratase: pheA (NGM29_03060).
Step 3: Phenylpyruvate => L-Phenylalanine. L-Phenylalanine + 2-Oxoglutarate <=> Phenylpyruvate + L-Glutamate (R00694, EC 2.6.1.1, 2.6.1.9). Catalysed by aspartate aminotransferase: NGM29_10985, NGM29_16815, NGM29_17585, NGM29_18635; histidinol-phosphate aminotransferase: hisC.

## Tyrosine biosynthesis, chorismate => HPP => tyrosine (module M00025, partly present)
Step 1: Chorismate => Prephenate. Reaction R01715 (NGM29_12595), as in step 1 of module M00024.
Step 2: Prephenate => 3-(4-Hydroxyphenyl)pyruvate. Prephenate + NAD+ <=> 3-(4-Hydroxyphenyl)pyruvate + CO2 + NADH + H+ (R01728, EC 1.3.1.12). Catalysed by prephenate dehydrogenase: NGM29_16980.
Step 3: 3-(4-Hydroxyphenyl)pyruvate => L-Tyrosine. L-Tyrosine + 2-Oxoglutarate <=> 3-(4-Hydroxyphenyl)pyruvate + L-Glutamate (R00734, EC 2.6.1.1, 2.6.1.9). Catalysed by aspartate aminotransferase: NGM29_10985, NGM29_16815, NGM29_17585, NGM29_18635; histidinol-phosphate aminotransferase: hisC.

## Serine biosynthesis, glycerate-3P => serine (module M00020, partly present)
Step 1: 3-Phospho-D-glycerate <=> 3-Phosphonooxypyruvate. 3-Phospho-D-glycerate + NAD+ <=> 3-Phosphonooxypyruvate + NADH + H+ (R01513, EC 1.1.1.95). Catalysed by D-3-phosphoglycerate dehydrogenase / 2-oxoglutarate reductase: serA (NGM29_03900).
Step 2: 3-Phosphonooxypyruvate <=> O-Phospho-L-serine. Reaction R04173. No gene is listed for this step.
Step 3: O-Phospho-L-serine => L-Serine. O-Phospho-L-serine + H2O <=> L-Serine + Orthophosphate (R00582, EC 3.1.3.3). Catalysed by phosphoserine phosphatase: serB (NGM29_02330).

## Further reactions
N-Acetyl-L-citrulline => L-Citrulline. N-Acetyl-L-citrulline + H2O <=> Acetate + L-Citrulline (R09107, EC 3.5.1.16). Catalysed by acetylornithine deacetylase: NGM29_02975, NGM29_03865, NGM29_19865.
L-Threonine => 2-Oxobutanoate. L-Threonine <=> 2-Oxobutanoate + Ammonia (R00996, EC 4.3.1.19). Catalysed by threonine dehydratase: ilvA (NGM29_03025), ilvA (NGM29_03450), ilvA (NGM29_04885).
L-Methionine => S-Adenosyl-L-methionine. Orthophosphate + Diphosphate + S-Adenosyl-L-methionine <=> ATP + L-Methionine + H2O (R00177, EC 2.5.1.6). Catalysed by S-adenosylmethionine synthetase: NGM29_11010.
N-Acetylornithine => L-Ornithine. N-Acetylornithine + H2O <=> Acetate + L-Ornithine (R00669, EC 3.5.1.16). Catalysed by acetylornithine deacetylase: NGM29_02975, NGM29_03865, NGM29_19865.
L-Arginine => L-Ornithine + Urea. L-Arginine + H2O <=> L-Ornithine + Urea (R00551, EC 3.5.3.1). Catalysed by arginase: rocF (NGM29_07340).
D-Ribulose 5-phosphate <=> D-Ribose 5-phosphate. D-Ribose 5-phosphate <=> D-Ribulose 5-phosphate (R01056, EC 5.3.1.6). Catalysed by ribose 5-phosphate isomerase A: rpiA (NGM29_03085).
D-Fructose 1,6-bisphosphate <=> D-Glyceraldehyde 3-phosphate. D-Fructose 1,6-bisphosphate <=> Glycerone phosphate + D-Glyceraldehyde 3-phosphate (R01068, EC 4.1.2.13). Catalysed by fructose-bisphosphate aldolase, class I: NGM29_00150, NGM29_19285; fructose-bisphosphate aldolase / 2-amino-3,7-dideoxy-D-threo-hept-6-ulosonate synthase: NGM29_18115.
L-Arogenate => L-Phenylalanine. L-Arogenate <=> L-Phenylalanine + H2O + CO2 (R00691, EC 4.2.1.51). Catalysed by prephenate dehydratase: pheA.
O-Acetyl-L-serine + Hydrogen sulfide => L-Cysteine. O-Acetyl-L-serine + Hydrogen sulfide <=> L-Cysteine + Acetate (R00897, EC 2.5.1.47). Catalysed by cysteine synthase: NGM29_14105, NGM29_16095.
D-Ribose 5-phosphate => 5-Phospho-alpha-D-ribose 1-diphosphate. ATP + D-Ribose 5-phosphate <=> AMP + 5-Phospho-alpha-D-ribose 1-diphosphate (R01049, EC 2.7.6.1). Catalysed by ribose-phosphate pyrophosphokinase: NGM29_03940.
L-Aspartate 4-semialdehyde => L-2,4-Diaminobutanoate. L-Glutamate + L-Aspartate 4-semialdehyde <=> 2-Oxoglutarate + L-2,4-Diaminobutanoate (R06977, EC 2.6.1.76). Catalysed by diaminobutyrate-2-oxoglutarate transaminase: NGM29_03420, NGM29_19945.
3-Methyl-2-oxobutanoic acid => alpha-Isopropylmalate. alpha-Isopropylmalate + CoA <=> Acetyl-CoA + 3-Methyl-2-oxobutanoic acid + H2O (R01213, EC 2.3.3.13). Catalysed by 2-isopropylmalate synthase: NGM29_07725.
alpha-Isopropylmalate => (2R,3S)-3-Isopropylmalate. (2R,3S)-3-Isopropylmalate <=> alpha-Isopropylmalate (R10170, EC 4.2.1.33). Catalysed by 3-isopropylmalate/(R)-2-methylmalate dehydratase large subunit: leuC; 3-isopropylmalate/(R)-2-methylmalate dehydratase small subunit: leuD.
(2R,3S)-3-Isopropylmalate => 4-Methyl-2-oxopentanoate. (2R,3S)-3-Isopropylmalate + NAD+ <=> 4-Methyl-2-oxopentanoate + CO2 + NADH + H+ (R10052, EC 1.1.1.85). Catalysed by 3-isopropylmalate dehydrogenase: NGM29_07655.
L-Aspartate <=> Oxaloacetate. L-Aspartate + 2-Oxoglutarate <=> Oxaloacetate + L-Glutamate (R00355, EC 2.6.1.1). Catalysed by aspartate aminotransferase: NGM29_10985, NGM29_16815, NGM29_17585, NGM29_18635.
L-Aspartate => L-Asparagine. ATP + L-Aspartate + L-Glutamine + H2O <=> AMP + Diphosphate + L-Asparagine + L-Glutamate (R00578, EC 6.3.5.4). Catalysed by asparagine synthase (glutamine-hydrolysing): NGM29_01350, asnB (NGM29_02070), NGM29_12290, NGM29_14850.
L-Glutamate => L-Glutamine. ATP + L-Glutamate + Ammonia <=> ADP + Orthophosphate + L-Glutamine (R00253, EC 6.3.1.2). Catalysed by glutamine synthetase: glnA (NGM29_04405).
L-Threonine <=> Glycine. L-Threonine <=> Glycine + Acetaldehyde (R00751, EC 4.1.2.48). Catalysed by threonine aldolase: ltaE (NGM29_02305).
Glycine <=> L-Serine. 5,10-Methylenetetrahydrofolate + Glycine + H2O <=> Tetrahydrofolate + L-Serine (R00945, EC 2.1.2.1). Catalysed by glycine hydroxymethyltransferase: NGM29_13070.
L-Serine => Pyruvate. L-Serine <=> Pyruvate + Ammonia (R00220, EC 4.3.1.19). Catalysed by threonine dehydratase: ilvA.
D-Fructose 6-phosphate <=> D-Fructose 1,6-bisphosphate. ADP + D-Fructose 6-phosphate <=> AMP + D-Fructose 1,6-bisphosphate (R05805, EC 2.7.1.146). Catalysed by ADP-dependent phosphofructokinase/glucokinase: NGM29_19280.
O-Phospho-L-serine => L-Cysteine. O-Phospho-L-serine + Hydrogen sulfide <=> L-Cysteine + Orthophosphate (R07274, EC 2.5.1.47). Catalysed by cysteine synthase: NGM29_14105, NGM29_16095.
L-Histidinol => L-Histidine. L-Histidinol + 2 NAD+ + H2O <=> L-Histidine + 2 NADH + 2 H+ (R01158, EC 1.1.1.23). Catalysed by histidinol dehydrogenase: hisD.
L-Leucine <=> 4-Methyl-2-oxopentanoate. L-Leucine + 2-Oxoglutarate <=> 4-Methyl-2-oxopentanoate + L-Glutamate (R01090, EC 2.6.1.42). Catalysed by branched-chain amino acid aminotransferase: NGM29_09545, NGM29_15605.

## Modules complete in this genome
Valine/isoleucine biosynthesis, pyruvate => valine / 2-oxobutanoate => isoleucine (M00019)
Tryptophan biosynthesis, chorismate => tryptophan (M00023)
Cysteine biosynthesis, homocysteine + serine => cysteine (M00338)
Citrate cycle, first carbon oxidation, oxaloacetate => 2-oxoglutarate (M00010)
Glycolysis, core module involving three-carbon compounds (M00002)
PRPP biosynthesis, ribose-5P => PRPP (M00005)
Threonine biosynthesis, aspartate => homoserine => threonine (M00018)
Ornithine biosynthesis, mediated by LysW, glutamate => ornithine (M00763)
Isoleucine biosynthesis, pyruvate => 2-oxobutanoate (M00535)
Isoleucine biosynthesis, threonine => 2-oxobutanoate => isoleucine (M00570)
Leucine biosynthesis, 2-oxoisovalerate => 2-oxoisocaproate (M00432)
Arginine biosynthesis, ornithine => arginine (M00844)
